Cysteine Metabolism in an organism or community that the file does not name
Subsystem of NT5008 (franciscozorrilla/melanie_screen_GEMs), a genome-scale metabolic model of an organism or community that the file does not name. It holds 11 reactions and 10 genes.
The model file names no subsystems; reactions are grouped by the subsystem or pathway that their identifiers have in BiGG, VMH, KEGG or MetaCyc, so a group may be only a fragment of its pathway.

1. Alanyl aminopeptidase (cys-gly), EC 3.4.13.18
   Cys-Gly + H2O → L-Cysteine + Glycine  (cytosol)
   Genes: NZ_AAXG02000001_1_80 or NZ_AAXG02000004_1_115

2. Cysteine synthase  Thiosulfate, EC 2.5.1.47, 2.5.1.49, 4.2.99.8
   O-Acetyl-L-serine + Reduced thioredoxin + Thiosulfate ⇌ Acetate + L-Cysteine + H+ + Sulfite + Oxidized thioredoxin  (cytosol)
   Genes: NZ_AAXG02000004_1_21

3. Cysteine desulfurase
   L-Cysteine → L-Alanine + Sulfur  (cytosol)
   Genes: NZ_AAXG02000001_1_80

4. Sulfate adenyltransferase, EC 2.7.7.4
   ATP + GTP + H2O + Sulfate → Adenosine 5'-phosphosulfate + GDP + Phosphate + Diphosphate  (cytosol)
   Genes: NZ_AAXG02000005_1_78 or NZ_AAXG02000011_1_21 or NZ_AAXG02000032_1_158

5. Adenylyl-sulfate kinase, EC 2.7.1.25
   Adenosine 5'-phosphosulfate + ATP → ADP + H+ + 3'-Phosphoadenylyl sulfate  (cytosol)
   Genes: NZ_AAXG02000002_1_10

6. Phosphoadenylyl-sulfate reductase (thioredoxin), EC 1.8.4.8
   3'-Phosphoadenylyl sulfate + Reduced thioredoxin → 2 H+ + Adenosine 3',5'-bisphosphate + Sulfite + Oxidized thioredoxin  (cytosol)
   Genes: NZ_AAXG02000055_1_35

7. 3',5'-bisphosphate nucleotidase, EC 3.1.3.7
   H2O + Adenosine 3',5'-bisphosphate → AMP + Phosphate  (cytosol)

8. Serine O-acetyltransferase, EC 2.3.1.30
   Acetyl-CoA + L-Serine ⇌ O-Acetyl-L-serine + CoA  (cytosol)
   Genes: NZ_AAXG02000015_1_57

9. Cysteine synthase, EC 2.5.1.65
   O-Acetyl-L-serine + Hydrogen sulfide → Acetate + L-Cysteine + H+  (cytosol)
   Genes: NZ_AAXG02000004_1_21 or NZ_AAXG02000019_1_36

10. Cysteine synthase, EC 2.5.1.47, 2.5.1.65
   O-Acetyl-L-serine + Hydrogen sulfide → Acetate + L-Cysteine  (cytosol)
   Genes: NZ_AAXG02000004_1_21

11. O-acetyl-L-serine sulfhydrylase, EC 2.5.1.47
   O-Acetyl-L-serine + Thiosulfate → Acetate + S-Sulfo-L-cysteine  (cytosol)
   Genes: NZ_AAXG02000004_1_21

Genes: NZ_AAXG02000002_1_10, NZ_AAXG02000004_1_21, NZ_AAXG02000001_1_80, NZ_AAXG02000004_1_115, NZ_AAXG02000019_1_36, NZ_AAXG02000055_1_35, NZ_AAXG02000005_1_78, NZ_AAXG02000011_1_21, NZ_AAXG02000032_1_158, NZ_AAXG02000015_1_57